ecModel (SysBioChalmers/EnzymeConstrained_humanModels): Arachidonic acid metabolism (part 1 of 8)
Organism: Homo sapiens
1566 reactions and 108 genes.

reaction | equation | compartment | EC | gene rule | PMID
RE3525N: Arachidonate 12-Lipoxygenase | O2 + 2 5(S)-HETE => 2 leukotriene B4 | nucleus | 1.13.11.31 | - | -
arm_HMR_0931: (arm) | arachidonate + H+ + NADPH + O2 => pmet_HMR_0931 | cytosol | - | CYP3A43 or CYP2D6 or CYP3A5 or CYP2C18 or CYP2E1 or CYP2J2 or CYP19A1 or CYP1B1 or CYP2C9 or CYP2C8 or CYP1A1 or CYP1A2 or CYP4B1 or CYP2U1 or CYP3A4 or CYP3A7 or CYP2C19 or CYP2S1 or CYP4F11 or CYP4Z1 or CYP4F12 or CYP4X1 or CYP4F8 or CYP2B6 or CYP2F1 or CYP2A13 or CYP2A7 or CYP2A6 or CYP3A7-CYP3A51P | -
HMR_0931No1: (No1) | 2.1786e-05 prot_Q9HB55 [extracellular] + pmet_HMR_0931 [cytosol] => 7-HETE [cytosol] + H2O [cytosol] + NADP+ [cytosol] | several | - | CYP3A43 | -
HMR_0931No2: (No2) | 2.1786e-05 prot_P10635 [extracellular] + pmet_HMR_0931 [cytosol] => 7-HETE [cytosol] + H2O [cytosol] + NADP+ [cytosol] | several | - | CYP2D6 | -
HMR_0931No3: (No3) | 2.1786e-05 prot_P20815 [extracellular] + pmet_HMR_0931 [cytosol] => 7-HETE [cytosol] + H2O [cytosol] + NADP+ [cytosol] | several | - | CYP3A5 | -
HMR_0931No4: (No4) | 2.1786e-05 prot_P33260 [extracellular] + pmet_HMR_0931 [cytosol] => 7-HETE [cytosol] + H2O [cytosol] + NADP+ [cytosol] | several | - | CYP2C18 | -
HMR_0931No5: (No5) | 1.177e-05 prot_P05181 [extracellular] + pmet_HMR_0931 [cytosol] => 7-HETE [cytosol] + H2O [cytosol] + NADP+ [cytosol] | several | - | CYP2E1 | -
HMR_0931No6: (No6) | 2.1786e-05 prot_P51589 [extracellular] + pmet_HMR_0931 [cytosol] => 7-HETE [cytosol] + H2O [cytosol] + NADP+ [cytosol] | several | - | CYP2J2 | -
HMR_0931No7: (No7) | 5.3163e-06 prot_P11511 [extracellular] + pmet_HMR_0931 [cytosol] => 7-HETE [cytosol] + H2O [cytosol] + NADP+ [cytosol] | several | - | CYP19A1 | -
HMR_0931No8: (No8) | 2.1786e-05 prot_Q16678 [extracellular] + pmet_HMR_0931 [cytosol] => 7-HETE [cytosol] + H2O [cytosol] + NADP+ [cytosol] | several | - | CYP1B1 | -
HMR_0931No9: (No9) | 1.177e-05 prot_P11712 [extracellular] + pmet_HMR_0931 [cytosol] => 7-HETE [cytosol] + H2O [cytosol] + NADP+ [cytosol] | several | - | CYP2C9 | -
HMR_0931No10: (No10) | 2.1786e-05 prot_P10632 [extracellular] + pmet_HMR_0931 [cytosol] => 7-HETE [cytosol] + H2O [cytosol] + NADP+ [cytosol] | several | - | CYP2C8 | -
HMR_0931No11: (No11) | 2.1786e-05 prot_P04798 [extracellular] + pmet_HMR_0931 [cytosol] => 7-HETE [cytosol] + H2O [cytosol] + NADP+ [cytosol] | several | - | CYP1A1 | -
HMR_0931No12: (No12) | 2.1786e-05 prot_P05177 [extracellular] + pmet_HMR_0931 [cytosol] => 7-HETE [cytosol] + H2O [cytosol] + NADP+ [cytosol] | several | - | CYP1A2 | -
HMR_0931No13: (No13) | 2.1786e-05 prot_P13584 [extracellular] + pmet_HMR_0931 [cytosol] => 7-HETE [cytosol] + H2O [cytosol] + NADP+ [cytosol] | several | - | CYP4B1 | -
HMR_0931No14: (No14) | 2.1786e-05 prot_Q7Z449 [extracellular] + pmet_HMR_0931 [cytosol] => 7-HETE [cytosol] + H2O [cytosol] + NADP+ [cytosol] | several | - | CYP2U1 | -
HMR_0931No15: (No15) | 2.1786e-05 prot_P08684 [extracellular] + pmet_HMR_0931 [cytosol] => 7-HETE [cytosol] + H2O [cytosol] + NADP+ [cytosol] | several | - | CYP3A4 | -
HMR_0931No16: (No16) | 2.1786e-05 prot_P24462 [extracellular] + pmet_HMR_0931 [cytosol] => 7-HETE [cytosol] + H2O [cytosol] + NADP+ [cytosol] | several | - | CYP3A7 | -
HMR_0931No17: (No17) | 1.177e-05 prot_P33261 [extracellular] + pmet_HMR_0931 [cytosol] => 7-HETE [cytosol] + H2O [cytosol] + NADP+ [cytosol] | several | - | CYP2C19 | -
HMR_0931No18: (No18) | 2.1786e-05 prot_Q96SQ9 [extracellular] + pmet_HMR_0931 [cytosol] => 7-HETE [cytosol] + H2O [cytosol] + NADP+ [cytosol] | several | - | CYP2S1 | -
HMR_0931No19: (No19) | 0.0006065 prot_Q9HBI6 [extracellular] + pmet_HMR_0931 [cytosol] => 7-HETE [cytosol] + H2O [cytosol] + NADP+ [cytosol] | several | - | CYP4F11 | -
HMR_0931No20: (No20) | 2.1786e-05 prot_Q86W10 [extracellular] + pmet_HMR_0931 [cytosol] => 7-HETE [cytosol] + H2O [cytosol] + NADP+ [cytosol] | several | - | CYP4Z1 | -
HMR_0931No21: (No21) | 2.1786e-05 prot_Q9HCS2 [extracellular] + pmet_HMR_0931 [cytosol] => 7-HETE [cytosol] + H2O [cytosol] + NADP+ [cytosol] | several | - | CYP4F12 | -
HMR_0931No22: (No22) | 2.1786e-05 prot_Q8N118 [extracellular] + pmet_HMR_0931 [cytosol] => 7-HETE [cytosol] + H2O [cytosol] + NADP+ [cytosol] | several | - | CYP4X1 | -
HMR_0931No23: (No23) | 2.1786e-05 prot_P98187 [extracellular] + pmet_HMR_0931 [cytosol] => 7-HETE [cytosol] + H2O [cytosol] + NADP+ [cytosol] | several | - | CYP4F8 | -
HMR_0931No24: (No24) | 1.177e-05 prot_P20813 [extracellular] + pmet_HMR_0931 [cytosol] => 7-HETE [cytosol] + H2O [cytosol] + NADP+ [cytosol] | several | - | CYP2B6 | -
HMR_0931No25: (No25) | 2.1786e-05 prot_P24903 [extracellular] + pmet_HMR_0931 [cytosol] => 7-HETE [cytosol] + H2O [cytosol] + NADP+ [cytosol] | several | - | CYP2F1 | -
HMR_0931No26: (No26) | 2.1786e-05 prot_Q16696 [extracellular] + pmet_HMR_0931 [cytosol] => 7-HETE [cytosol] + H2O [cytosol] + NADP+ [cytosol] | several | - | CYP2A13 | -
HMR_0931No27: (No27) | 2.1786e-05 prot_P20853 [extracellular] + pmet_HMR_0931 [cytosol] => 7-HETE [cytosol] + H2O [cytosol] + NADP+ [cytosol] | several | - | CYP2A7 | -
HMR_0931No28: (No28) | 1.177e-05 prot_P11509 [extracellular] + pmet_HMR_0931 [cytosol] => 7-HETE [cytosol] + H2O [cytosol] + NADP+ [cytosol] | several | - | CYP2A6 | -
arm_HMR_0932: (arm) | arachidonate + H+ + NADPH + O2 => pmet_HMR_0932 | cytosol | - | CYP3A43 or CYP2D6 or CYP3A5 or CYP2C18 or CYP2E1 or CYP2J2 or CYP19A1 or CYP1B1 or CYP2C9 or CYP2C8 or CYP1A1 or CYP1A2 or CYP4B1 or CYP2U1 or CYP3A4 or CYP3A7 or CYP2C19 or CYP2S1 or CYP4F11 or CYP4Z1 or CYP4F12 or CYP4X1 or CYP4F8 or CYP2B6 or CYP2F1 or CYP2A13 or CYP2A7 or CYP2A6 or CYP3A7-CYP3A51P | -
HMR_0932No1: (No1) | 2.1786e-05 prot_Q9HB55 [extracellular] + pmet_HMR_0932 [cytosol] => 8-HETE [cytosol] + H2O [cytosol] + NADP+ [cytosol] | several | - | CYP3A43 | -
HMR_0932No2: (No2) | 2.1786e-05 prot_P10635 [extracellular] + pmet_HMR_0932 [cytosol] => 8-HETE [cytosol] + H2O [cytosol] + NADP+ [cytosol] | several | - | CYP2D6 | -
HMR_0932No3: (No3) | 2.1786e-05 prot_P20815 [extracellular] + pmet_HMR_0932 [cytosol] => 8-HETE [cytosol] + H2O [cytosol] + NADP+ [cytosol] | several | - | CYP3A5 | -
HMR_0932No4: (No4) | 2.1786e-05 prot_P33260 [extracellular] + pmet_HMR_0932 [cytosol] => 8-HETE [cytosol] + H2O [cytosol] + NADP+ [cytosol] | several | - | CYP2C18 | -
HMR_0932No5: (No5) | 1.177e-05 prot_P05181 [extracellular] + pmet_HMR_0932 [cytosol] => 8-HETE [cytosol] + H2O [cytosol] + NADP+ [cytosol] | several | - | CYP2E1 | -
HMR_0932No6: (No6) | 2.1786e-05 prot_P51589 [extracellular] + pmet_HMR_0932 [cytosol] => 8-HETE [cytosol] + H2O [cytosol] + NADP+ [cytosol] | several | - | CYP2J2 | -
HMR_0932No7: (No7) | 5.3163e-06 prot_P11511 [extracellular] + pmet_HMR_0932 [cytosol] => 8-HETE [cytosol] + H2O [cytosol] + NADP+ [cytosol] | several | - | CYP19A1 | -
HMR_0932No8: (No8) | 2.1786e-05 prot_Q16678 [extracellular] + pmet_HMR_0932 [cytosol] => 8-HETE [cytosol] + H2O [cytosol] + NADP+ [cytosol] | several | - | CYP1B1 | -
HMR_0932No9: (No9) | 1.177e-05 prot_P11712 [extracellular] + pmet_HMR_0932 [cytosol] => 8-HETE [cytosol] + H2O [cytosol] + NADP+ [cytosol] | several | - | CYP2C9 | -
HMR_0932No10: (No10) | 2.1786e-05 prot_P10632 [extracellular] + pmet_HMR_0932 [cytosol] => 8-HETE [cytosol] + H2O [cytosol] + NADP+ [cytosol] | several | - | CYP2C8 | -
HMR_0932No11: (No11) | 2.1786e-05 prot_P04798 [extracellular] + pmet_HMR_0932 [cytosol] => 8-HETE [cytosol] + H2O [cytosol] + NADP+ [cytosol] | several | - | CYP1A1 | -
HMR_0932No12: (No12) | 2.1786e-05 prot_P05177 [extracellular] + pmet_HMR_0932 [cytosol] => 8-HETE [cytosol] + H2O [cytosol] + NADP+ [cytosol] | several | - | CYP1A2 | -
HMR_0932No13: (No13) | 2.1786e-05 prot_P13584 [extracellular] + pmet_HMR_0932 [cytosol] => 8-HETE [cytosol] + H2O [cytosol] + NADP+ [cytosol] | several | - | CYP4B1 | -
HMR_0932No14: (No14) | 2.1786e-05 prot_Q7Z449 [extracellular] + pmet_HMR_0932 [cytosol] => 8-HETE [cytosol] + H2O [cytosol] + NADP+ [cytosol] | several | - | CYP2U1 | -
HMR_0932No15: (No15) | 2.1786e-05 prot_P08684 [extracellular] + pmet_HMR_0932 [cytosol] => 8-HETE [cytosol] + H2O [cytosol] + NADP+ [cytosol] | several | - | CYP3A4 | -
HMR_0932No16: (No16) | 2.1786e-05 prot_P24462 [extracellular] + pmet_HMR_0932 [cytosol] => 8-HETE [cytosol] + H2O [cytosol] + NADP+ [cytosol] | several | - | CYP3A7 | -
HMR_0932No17: (No17) | 1.177e-05 prot_P33261 [extracellular] + pmet_HMR_0932 [cytosol] => 8-HETE [cytosol] + H2O [cytosol] + NADP+ [cytosol] | several | - | CYP2C19 | -
HMR_0932No18: (No18) | 2.1786e-05 prot_Q96SQ9 [extracellular] + pmet_HMR_0932 [cytosol] => 8-HETE [cytosol] + H2O [cytosol] + NADP+ [cytosol] | several | - | CYP2S1 | -
HMR_0932No19: (No19) | 0.0006065 prot_Q9HBI6 [extracellular] + pmet_HMR_0932 [cytosol] => 8-HETE [cytosol] + H2O [cytosol] + NADP+ [cytosol] | several | - | CYP4F11 | -
HMR_0932No20: (No20) | 2.1786e-05 prot_Q86W10 [extracellular] + pmet_HMR_0932 [cytosol] => 8-HETE [cytosol] + H2O [cytosol] + NADP+ [cytosol] | several | - | CYP4Z1 | -
HMR_0932No21: (No21) | 2.1786e-05 prot_Q9HCS2 [extracellular] + pmet_HMR_0932 [cytosol] => 8-HETE [cytosol] + H2O [cytosol] + NADP+ [cytosol] | several | - | CYP4F12 | -
HMR_0932No22: (No22) | 2.1786e-05 prot_Q8N118 [extracellular] + pmet_HMR_0932 [cytosol] => 8-HETE [cytosol] + H2O [cytosol] + NADP+ [cytosol] | several | - | CYP4X1 | -
HMR_0932No23: (No23) | 2.1786e-05 prot_P98187 [extracellular] + pmet_HMR_0932 [cytosol] => 8-HETE [cytosol] + H2O [cytosol] + NADP+ [cytosol] | several | - | CYP4F8 | -
HMR_0932No24: (No24) | 1.177e-05 prot_P20813 [extracellular] + pmet_HMR_0932 [cytosol] => 8-HETE [cytosol] + H2O [cytosol] + NADP+ [cytosol] | several | - | CYP2B6 | -
HMR_0932No25: (No25) | 2.1786e-05 prot_P24903 [extracellular] + pmet_HMR_0932 [cytosol] => 8-HETE [cytosol] + H2O [cytosol] + NADP+ [cytosol] | several | - | CYP2F1 | -
HMR_0932No26: (No26) | 2.1786e-05 prot_Q16696 [extracellular] + pmet_HMR_0932 [cytosol] => 8-HETE [cytosol] + H2O [cytosol] + NADP+ [cytosol] | several | - | CYP2A13 | -
HMR_0932No27: (No27) | 2.1786e-05 prot_P20853 [extracellular] + pmet_HMR_0932 [cytosol] => 8-HETE [cytosol] + H2O [cytosol] + NADP+ [cytosol] | several | - | CYP2A7 | -
HMR_0932No28: (No28) | 1.177e-05 prot_P11509 [extracellular] + pmet_HMR_0932 [cytosol] => 8-HETE [cytosol] + H2O [cytosol] + NADP+ [cytosol] | several | - | CYP2A6 | -
arm_HMR_0933: (arm) | arachidonate + H+ + NADPH + O2 => pmet_HMR_0933 | cytosol | - | CYP3A43 or CYP2D6 or CYP3A5 or CYP2C18 or CYP2E1 or CYP2J2 or CYP19A1 or CYP1B1 or CYP2C9 or CYP2C8 or CYP1A1 or CYP1A2 or CYP4B1 or CYP2U1 or CYP3A4 or CYP3A7 or CYP2C19 or CYP2S1 or CYP4F11 or CYP4Z1 or CYP4F12 or CYP4X1 or CYP4F8 or CYP2B6 or CYP2F1 or CYP2A13 or CYP2A7 or CYP2A6 or CYP3A7-CYP3A51P | -
HMR_0933No1: (No1) | 2.1786e-05 prot_Q9HB55 [extracellular] + pmet_HMR_0933 [cytosol] => 9-HETE [cytosol] + H2O [cytosol] + NADP+ [cytosol] | several | - | CYP3A43 | -
HMR_0933No2: (No2) | 2.1786e-05 prot_P10635 [extracellular] + pmet_HMR_0933 [cytosol] => 9-HETE [cytosol] + H2O [cytosol] + NADP+ [cytosol] | several | - | CYP2D6 | -
HMR_0933No3: (No3) | 2.1786e-05 prot_P20815 [extracellular] + pmet_HMR_0933 [cytosol] => 9-HETE [cytosol] + H2O [cytosol] + NADP+ [cytosol] | several | - | CYP3A5 | -
HMR_0933No4: (No4) | 2.1786e-05 prot_P33260 [extracellular] + pmet_HMR_0933 [cytosol] => 9-HETE [cytosol] + H2O [cytosol] + NADP+ [cytosol] | several | - | CYP2C18 | -
HMR_0933No5: (No5) | 1.177e-05 prot_P05181 [extracellular] + pmet_HMR_0933 [cytosol] => 9-HETE [cytosol] + H2O [cytosol] + NADP+ [cytosol] | several | - | CYP2E1 | -
HMR_0933No6: (No6) | 2.1786e-05 prot_P51589 [extracellular] + pmet_HMR_0933 [cytosol] => 9-HETE [cytosol] + H2O [cytosol] + NADP+ [cytosol] | several | - | CYP2J2 | -
HMR_0933No7: (No7) | 5.3163e-06 prot_P11511 [extracellular] + pmet_HMR_0933 [cytosol] => 9-HETE [cytosol] + H2O [cytosol] + NADP+ [cytosol] | several | - | CYP19A1 | -
HMR_0933No8: (No8) | 2.1786e-05 prot_Q16678 [extracellular] + pmet_HMR_0933 [cytosol] => 9-HETE [cytosol] + H2O [cytosol] + NADP+ [cytosol] | several | - | CYP1B1 | -
HMR_0933No9: (No9) | 1.177e-05 prot_P11712 [extracellular] + pmet_HMR_0933 [cytosol] => 9-HETE [cytosol] + H2O [cytosol] + NADP+ [cytosol] | several | - | CYP2C9 | -
HMR_0933No10: (No10) | 2.1786e-05 prot_P10632 [extracellular] + pmet_HMR_0933 [cytosol] => 9-HETE [cytosol] + H2O [cytosol] + NADP+ [cytosol] | several | - | CYP2C8 | -
HMR_0933No11: (No11) | 2.1786e-05 prot_P04798 [extracellular] + pmet_HMR_0933 [cytosol] => 9-HETE [cytosol] + H2O [cytosol] + NADP+ [cytosol] | several | - | CYP1A1 | -
HMR_0933No12: (No12) | 2.1786e-05 prot_P05177 [extracellular] + pmet_HMR_0933 [cytosol] => 9-HETE [cytosol] + H2O [cytosol] + NADP+ [cytosol] | several | - | CYP1A2 | -
HMR_0933No13: (No13) | 2.1786e-05 prot_P13584 [extracellular] + pmet_HMR_0933 [cytosol] => 9-HETE [cytosol] + H2O [cytosol] + NADP+ [cytosol] | several | - | CYP4B1 | -
HMR_0933No14: (No14) | 2.1786e-05 prot_Q7Z449 [extracellular] + pmet_HMR_0933 [cytosol] => 9-HETE [cytosol] + H2O [cytosol] + NADP+ [cytosol] | several | - | CYP2U1 | -
HMR_0933No15: (No15) | 2.1786e-05 prot_P08684 [extracellular] + pmet_HMR_0933 [cytosol] => 9-HETE [cytosol] + H2O [cytosol] + NADP+ [cytosol] | several | - | CYP3A4 | -
HMR_0933No16: (No16) | 2.1786e-05 prot_P24462 [extracellular] + pmet_HMR_0933 [cytosol] => 9-HETE [cytosol] + H2O [cytosol] + NADP+ [cytosol] | several | - | CYP3A7 | -
HMR_0933No17: (No17) | 1.177e-05 prot_P33261 [extracellular] + pmet_HMR_0933 [cytosol] => 9-HETE [cytosol] + H2O [cytosol] + NADP+ [cytosol] | several | - | CYP2C19 | -
HMR_0933No18: (No18) | 2.1786e-05 prot_Q96SQ9 [extracellular] + pmet_HMR_0933 [cytosol] => 9-HETE [cytosol] + H2O [cytosol] + NADP+ [cytosol] | several | - | CYP2S1 | -
HMR_0933No19: (No19) | 0.0006065 prot_Q9HBI6 [extracellular] + pmet_HMR_0933 [cytosol] => 9-HETE [cytosol] + H2O [cytosol] + NADP+ [cytosol] | several | - | CYP4F11 | -
HMR_0933No20: (No20) | 2.1786e-05 prot_Q86W10 [extracellular] + pmet_HMR_0933 [cytosol] => 9-HETE [cytosol] + H2O [cytosol] + NADP+ [cytosol] | several | - | CYP4Z1 | -
HMR_0933No21: (No21) | 2.1786e-05 prot_Q9HCS2 [extracellular] + pmet_HMR_0933 [cytosol] => 9-HETE [cytosol] + H2O [cytosol] + NADP+ [cytosol] | several | - | CYP4F12 | -
HMR_0933No22: (No22) | 2.1786e-05 prot_Q8N118 [extracellular] + pmet_HMR_0933 [cytosol] => 9-HETE [cytosol] + H2O [cytosol] + NADP+ [cytosol] | several | - | CYP4X1 | -
HMR_0933No23: (No23) | 2.1786e-05 prot_P98187 [extracellular] + pmet_HMR_0933 [cytosol] => 9-HETE [cytosol] + H2O [cytosol] + NADP+ [cytosol] | several | - | CYP4F8 | -
HMR_0933No24: (No24) | 1.177e-05 prot_P20813 [extracellular] + pmet_HMR_0933 [cytosol] => 9-HETE [cytosol] + H2O [cytosol] + NADP+ [cytosol] | several | - | CYP2B6 | -
HMR_0933No25: (No25) | 2.1786e-05 prot_P24903 [extracellular] + pmet_HMR_0933 [cytosol] => 9-HETE [cytosol] + H2O [cytosol] + NADP+ [cytosol] | several | - | CYP2F1 | -
HMR_0933No26: (No26) | 2.1786e-05 prot_Q16696 [extracellular] + pmet_HMR_0933 [cytosol] => 9-HETE [cytosol] + H2O [cytosol] + NADP+ [cytosol] | several | - | CYP2A13 | -
HMR_0933No27: (No27) | 2.1786e-05 prot_P20853 [extracellular] + pmet_HMR_0933 [cytosol] => 9-HETE [cytosol] + H2O [cytosol] + NADP+ [cytosol] | several | - | CYP2A7 | -
HMR_0933No28: (No28) | 1.177e-05 prot_P11509 [extracellular] + pmet_HMR_0933 [cytosol] => 9-HETE [cytosol] + H2O [cytosol] + NADP+ [cytosol] | several | - | CYP2A6 | -
arm_HMR_0934: (arm) | arachidonate + H+ + NADPH + O2 => pmet_HMR_0934 | cytosol | - | CYP3A43 or CYP2D6 or CYP3A5 or CYP2C18 or CYP2E1 or CYP2J2 or CYP19A1 or CYP1B1 or CYP2C9 or CYP2C8 or CYP1A1 or CYP1A2 or CYP4B1 or CYP2U1 or CYP3A4 or CYP3A7 or CYP2C19 or CYP2S1 or CYP4F11 or CYP4Z1 or CYP4F12 or CYP4X1 or CYP4F8 or CYP2B6 or CYP2F1 or CYP2A13 or CYP2A7 or CYP2A6 or CYP3A7-CYP3A51P | -
HMR_0934No1: (No1) | 2.1786e-05 prot_Q9HB55 [extracellular] + pmet_HMR_0934 [cytosol] => 10-HETE [cytosol] + H2O [cytosol] + NADP+ [cytosol] | several | - | CYP3A43 | -
HMR_0934No2: (No2) | 2.1786e-05 prot_P10635 [extracellular] + pmet_HMR_0934 [cytosol] => 10-HETE [cytosol] + H2O [cytosol] + NADP+ [cytosol] | several | - | CYP2D6 | -
HMR_0934No3: (No3) | 2.1786e-05 prot_P20815 [extracellular] + pmet_HMR_0934 [cytosol] => 10-HETE [cytosol] + H2O [cytosol] + NADP+ [cytosol] | several | - | CYP3A5 | -
HMR_0934No4: (No4) | 2.1786e-05 prot_P33260 [extracellular] + pmet_HMR_0934 [cytosol] => 10-HETE [cytosol] + H2O [cytosol] + NADP+ [cytosol] | several | - | CYP2C18 | -
HMR_0934No5: (No5) | 1.177e-05 prot_P05181 [extracellular] + pmet_HMR_0934 [cytosol] => 10-HETE [cytosol] + H2O [cytosol] + NADP+ [cytosol] | several | - | CYP2E1 | -
HMR_0934No6: (No6) | 2.1786e-05 prot_P51589 [extracellular] + pmet_HMR_0934 [cytosol] => 10-HETE [cytosol] + H2O [cytosol] + NADP+ [cytosol] | several | - | CYP2J2 | -
HMR_0934No7: (No7) | 5.3163e-06 prot_P11511 [extracellular] + pmet_HMR_0934 [cytosol] => 10-HETE [cytosol] + H2O [cytosol] + NADP+ [cytosol] | several | - | CYP19A1 | -
HMR_0934No8: (No8) | 2.1786e-05 prot_Q16678 [extracellular] + pmet_HMR_0934 [cytosol] => 10-HETE [cytosol] + H2O [cytosol] + NADP+ [cytosol] | several | - | CYP1B1 | -
HMR_0934No9: (No9) | 1.177e-05 prot_P11712 [extracellular] + pmet_HMR_0934 [cytosol] => 10-HETE [cytosol] + H2O [cytosol] + NADP+ [cytosol] | several | - | CYP2C9 | -
HMR_0934No10: (No10) | 2.1786e-05 prot_P10632 [extracellular] + pmet_HMR_0934 [cytosol] => 10-HETE [cytosol] + H2O [cytosol] + NADP+ [cytosol] | several | - | CYP2C8 | -
HMR_0934No11: (No11) | 2.1786e-05 prot_P04798 [extracellular] + pmet_HMR_0934 [cytosol] => 10-HETE [cytosol] + H2O [cytosol] + NADP+ [cytosol] | several | - | CYP1A1 | -
HMR_0934No12: (No12) | 2.1786e-05 prot_P05177 [extracellular] + pmet_HMR_0934 [cytosol] => 10-HETE [cytosol] + H2O [cytosol] + NADP+ [cytosol] | several | - | CYP1A2 | -
HMR_0934No13: (No13) | 2.1786e-05 prot_P13584 [extracellular] + pmet_HMR_0934 [cytosol] => 10-HETE [cytosol] + H2O [cytosol] + NADP+ [cytosol] | several | - | CYP4B1 | -
HMR_0934No14: (No14) | 2.1786e-05 prot_Q7Z449 [extracellular] + pmet_HMR_0934 [cytosol] => 10-HETE [cytosol] + H2O [cytosol] + NADP+ [cytosol] | several | - | CYP2U1 | -
HMR_0934No15: (No15) | 2.1786e-05 prot_P08684 [extracellular] + pmet_HMR_0934 [cytosol] => 10-HETE [cytosol] + H2O [cytosol] + NADP+ [cytosol] | several | - | CYP3A4 | -
HMR_0934No16: (No16) | 2.1786e-05 prot_P24462 [extracellular] + pmet_HMR_0934 [cytosol] => 10-HETE [cytosol] + H2O [cytosol] + NADP+ [cytosol] | several | - | CYP3A7 | -
HMR_0934No17: (No17) | 1.177e-05 prot_P33261 [extracellular] + pmet_HMR_0934 [cytosol] => 10-HETE [cytosol] + H2O [cytosol] + NADP+ [cytosol] | several | - | CYP2C19 | -
HMR_0934No18: (No18) | 2.1786e-05 prot_Q96SQ9 [extracellular] + pmet_HMR_0934 [cytosol] => 10-HETE [cytosol] + H2O [cytosol] + NADP+ [cytosol] | several | - | CYP2S1 | -
HMR_0934No19: (No19) | 0.0006065 prot_Q9HBI6 [extracellular] + pmet_HMR_0934 [cytosol] => 10-HETE [cytosol] + H2O [cytosol] + NADP+ [cytosol] | several | - | CYP4F11 | -
HMR_0934No20: (No20) | 2.1786e-05 prot_Q86W10 [extracellular] + pmet_HMR_0934 [cytosol] => 10-HETE [cytosol] + H2O [cytosol] + NADP+ [cytosol] | several | - | CYP4Z1 | -
HMR_0934No21: (No21) | 2.1786e-05 prot_Q9HCS2 [extracellular] + pmet_HMR_0934 [cytosol] => 10-HETE [cytosol] + H2O [cytosol] + NADP+ [cytosol] | several | - | CYP4F12 | -
HMR_0934No22: (No22) | 2.1786e-05 prot_Q8N118 [extracellular] + pmet_HMR_0934 [cytosol] => 10-HETE [cytosol] + H2O [cytosol] + NADP+ [cytosol] | several | - | CYP4X1 | -
HMR_0934No23: (No23) | 2.1786e-05 prot_P98187 [extracellular] + pmet_HMR_0934 [cytosol] => 10-HETE [cytosol] + H2O [cytosol] + NADP+ [cytosol] | several | - | CYP4F8 | -
HMR_0934No24: (No24) | 1.177e-05 prot_P20813 [extracellular] + pmet_HMR_0934 [cytosol] => 10-HETE [cytosol] + H2O [cytosol] + NADP+ [cytosol] | several | - | CYP2B6 | -
HMR_0934No25: (No25) | 2.1786e-05 prot_P24903 [extracellular] + pmet_HMR_0934 [cytosol] => 10-HETE [cytosol] + H2O [cytosol] + NADP+ [cytosol] | several | - | CYP2F1 | -
HMR_0934No26: (No26) | 2.1786e-05 prot_Q16696 [extracellular] + pmet_HMR_0934 [cytosol] => 10-HETE [cytosol] + H2O [cytosol] + NADP+ [cytosol] | several | - | CYP2A13 | -
HMR_0934No27: (No27) | 2.1786e-05 prot_P20853 [extracellular] + pmet_HMR_0934 [cytosol] => 10-HETE [cytosol] + H2O [cytosol] + NADP+ [cytosol] | several | - | CYP2A7 | -
HMR_0934No28: (No28) | 1.177e-05 prot_P11509 [extracellular] + pmet_HMR_0934 [cytosol] => 10-HETE [cytosol] + H2O [cytosol] + NADP+ [cytosol] | several | - | CYP2A6 | -
arm_HMR_0935: (arm) | arachidonate + H+ + NADPH + O2 => pmet_HMR_0935 | cytosol | - | CYP3A43 or CYP2D6 or CYP3A5 or CYP2C18 or CYP2E1 or CYP2J2 or CYP19A1 or CYP1B1 or CYP2C9 or CYP2C8 or CYP1A1 or CYP1A2 or CYP4B1 or CYP2U1 or CYP3A4 or CYP3A7 or CYP2C19 or CYP2S1 or CYP4F11 or CYP4Z1 or CYP4F12 or CYP4X1 or CYP4F8 or CYP2B6 or CYP2F1 or CYP2A13 or CYP2A7 or CYP2A6 or CYP3A7-CYP3A51P | -
HMR_0935No1: (No1) | 2.1786e-05 prot_Q9HB55 [extracellular] + pmet_HMR_0935 [cytosol] => 11-HETE [cytosol] + H2O [cytosol] + NADP+ [cytosol] | several | - | CYP3A43 | -
HMR_0935No2: (No2) | 2.1786e-05 prot_P10635 [extracellular] + pmet_HMR_0935 [cytosol] => 11-HETE [cytosol] + H2O [cytosol] + NADP+ [cytosol] | several | - | CYP2D6 | -
HMR_0935No3: (No3) | 2.1786e-05 prot_P20815 [extracellular] + pmet_HMR_0935 [cytosol] => 11-HETE [cytosol] + H2O [cytosol] + NADP+ [cytosol] | several | - | CYP3A5 | -
HMR_0935No4: (No4) | 2.1786e-05 prot_P33260 [extracellular] + pmet_HMR_0935 [cytosol] => 11-HETE [cytosol] + H2O [cytosol] + NADP+ [cytosol] | several | - | CYP2C18 | -
HMR_0935No5: (No5) | 1.177e-05 prot_P05181 [extracellular] + pmet_HMR_0935 [cytosol] => 11-HETE [cytosol] + H2O [cytosol] + NADP+ [cytosol] | several | - | CYP2E1 | -
HMR_0935No6: (No6) | 2.1786e-05 prot_P51589 [extracellular] + pmet_HMR_0935 [cytosol] => 11-HETE [cytosol] + H2O [cytosol] + NADP+ [cytosol] | several | - | CYP2J2 | -
HMR_0935No7: (No7) | 5.3163e-06 prot_P11511 [extracellular] + pmet_HMR_0935 [cytosol] => 11-HETE [cytosol] + H2O [cytosol] + NADP+ [cytosol] | several | - | CYP19A1 | -
HMR_0935No8: (No8) | 2.1786e-05 prot_Q16678 [extracellular] + pmet_HMR_0935 [cytosol] => 11-HETE [cytosol] + H2O [cytosol] + NADP+ [cytosol] | several | - | CYP1B1 | -
HMR_0935No9: (No9) | 1.177e-05 prot_P11712 [extracellular] + pmet_HMR_0935 [cytosol] => 11-HETE [cytosol] + H2O [cytosol] + NADP+ [cytosol] | several | - | CYP2C9 | -
HMR_0935No10: (No10) | 2.1786e-05 prot_P10632 [extracellular] + pmet_HMR_0935 [cytosol] => 11-HETE [cytosol] + H2O [cytosol] + NADP+ [cytosol] | several | - | CYP2C8 | -
HMR_0935No11: (No11) | 2.1786e-05 prot_P04798 [extracellular] + pmet_HMR_0935 [cytosol] => 11-HETE [cytosol] + H2O [cytosol] + NADP+ [cytosol] | several | - | CYP1A1 | -
HMR_0935No12: (No12) | 2.1786e-05 prot_P05177 [extracellular] + pmet_HMR_0935 [cytosol] => 11-HETE [cytosol] + H2O [cytosol] + NADP+ [cytosol] | several | - | CYP1A2 | -
HMR_0935No13: (No13) | 2.1786e-05 prot_P13584 [extracellular] + pmet_HMR_0935 [cytosol] => 11-HETE [cytosol] + H2O [cytosol] + NADP+ [cytosol] | several | - | CYP4B1 | -
HMR_0935No14: (No14) | 2.1786e-05 prot_Q7Z449 [extracellular] + pmet_HMR_0935 [cytosol] => 11-HETE [cytosol] + H2O [cytosol] + NADP+ [cytosol] | several | - | CYP2U1 | -
HMR_0935No15: (No15) | 2.1786e-05 prot_P08684 [extracellular] + pmet_HMR_0935 [cytosol] => 11-HETE [cytosol] + H2O [cytosol] + NADP+ [cytosol] | several | - | CYP3A4 | -
HMR_0935No16: (No16) | 2.1786e-05 prot_P24462 [extracellular] + pmet_HMR_0935 [cytosol] => 11-HETE [cytosol] + H2O [cytosol] + NADP+ [cytosol] | several | - | CYP3A7 | -
HMR_0935No17: (No17) | 1.177e-05 prot_P33261 [extracellular] + pmet_HMR_0935 [cytosol] => 11-HETE [cytosol] + H2O [cytosol] + NADP+ [cytosol] | several | - | CYP2C19 | -
HMR_0935No18: (No18) | 2.1786e-05 prot_Q96SQ9 [extracellular] + pmet_HMR_0935 [cytosol] => 11-HETE [cytosol] + H2O [cytosol] + NADP+ [cytosol] | several | - | CYP2S1 | -
HMR_0935No19: (No19) | 0.0006065 prot_Q9HBI6 [extracellular] + pmet_HMR_0935 [cytosol] => 11-HETE [cytosol] + H2O [cytosol] + NADP+ [cytosol] | several | - | CYP4F11 | -
HMR_0935No20: (No20) | 2.1786e-05 prot_Q86W10 [extracellular] + pmet_HMR_0935 [cytosol] => 11-HETE [cytosol] + H2O [cytosol] + NADP+ [cytosol] | several | - | CYP4Z1 | -
HMR_0935No21: (No21) | 2.1786e-05 prot_Q9HCS2 [extracellular] + pmet_HMR_0935 [cytosol] => 11-HETE [cytosol] + H2O [cytosol] + NADP+ [cytosol] | several | - | CYP4F12 | -
HMR_0935No22: (No22) | 2.1786e-05 prot_Q8N118 [extracellular] + pmet_HMR_0935 [cytosol] => 11-HETE [cytosol] + H2O [cytosol] + NADP+ [cytosol] | several | - | CYP4X1 | -
HMR_0935No23: (No23) | 2.1786e-05 prot_P98187 [extracellular] + pmet_HMR_0935 [cytosol] => 11-HETE [cytosol] + H2O [cytosol] + NADP+ [cytosol] | several | - | CYP4F8 | -
HMR_0935No24: (No24) | 1.177e-05 prot_P20813 [extracellular] + pmet_HMR_0935 [cytosol] => 11-HETE [cytosol] + H2O [cytosol] + NADP+ [cytosol] | several | - | CYP2B6 | -
HMR_0935No25: (No25) | 2.1786e-05 prot_P24903 [extracellular] + pmet_HMR_0935 [cytosol] => 11-HETE [cytosol] + H2O [cytosol] + NADP+ [cytosol] | several | - | CYP2F1 | -
HMR_0935No26: (No26) | 2.1786e-05 prot_Q16696 [extracellular] + pmet_HMR_0935 [cytosol] => 11-HETE [cytosol] + H2O [cytosol] + NADP+ [cytosol] | several | - | CYP2A13 | -
HMR_0935No27: (No27) | 2.1786e-05 prot_P20853 [extracellular] + pmet_HMR_0935 [cytosol] => 11-HETE [cytosol] + H2O [cytosol] + NADP+ [cytosol] | several | - | CYP2A7 | -
HMR_0935No28: (No28) | 1.177e-05 prot_P11509 [extracellular] + pmet_HMR_0935 [cytosol] => 11-HETE [cytosol] + H2O [cytosol] + NADP+ [cytosol] | several | - | CYP2A6 | -
arm_HMR_0936: (arm) | arachidonate + H+ + NADPH + O2 => pmet_HMR_0936 | cytosol | - | CYP3A43 or CYP2D6 or CYP3A5 or CYP2C18 or CYP2E1 or CYP2J2 or CYP19A1 or CYP1B1 or CYP2C9 or CYP2C8 or CYP1A1 or CYP1A2 or CYP4B1 or CYP2U1 or CYP3A4 or CYP3A7 or CYP2C19 or CYP2S1 or CYP4F11 or CYP4Z1 or CYP4F12 or CYP4X1 or CYP4F8 or CYP2B6 or CYP2F1 or CYP2A13 or CYP2A7 or CYP2A6 or CYP3A7-CYP3A51P | -
HMR_0936No1: (No1) | 2.1786e-05 prot_Q9HB55 [extracellular] + pmet_HMR_0936 [cytosol] => 13-HETE [cytosol] + H2O [cytosol] + NADP+ [cytosol] | several | - | CYP3A43 | -
HMR_0936No2: (No2) | 2.1786e-05 prot_P10635 [extracellular] + pmet_HMR_0936 [cytosol] => 13-HETE [cytosol] + H2O [cytosol] + NADP+ [cytosol] | several | - | CYP2D6 | -
HMR_0936No3: (No3) | 2.1786e-05 prot_P20815 [extracellular] + pmet_HMR_0936 [cytosol] => 13-HETE [cytosol] + H2O [cytosol] + NADP+ [cytosol] | several | - | CYP3A5 | -
HMR_0936No4: (No4) | 2.1786e-05 prot_P33260 [extracellular] + pmet_HMR_0936 [cytosol] => 13-HETE [cytosol] + H2O [cytosol] + NADP+ [cytosol] | several | - | CYP2C18 | -
HMR_0936No5: (No5) | 1.177e-05 prot_P05181 [extracellular] + pmet_HMR_0936 [cytosol] => 13-HETE [cytosol] + H2O [cytosol] + NADP+ [cytosol] | several | - | CYP2E1 | -
HMR_0936No6: (No6) | 2.1786e-05 prot_P51589 [extracellular] + pmet_HMR_0936 [cytosol] => 13-HETE [cytosol] + H2O [cytosol] + NADP+ [cytosol] | several | - | CYP2J2 | -
HMR_0936No7: (No7) | 5.3163e-06 prot_P11511 [extracellular] + pmet_HMR_0936 [cytosol] => 13-HETE [cytosol] + H2O [cytosol] + NADP+ [cytosol] | several | - | CYP19A1 | -
HMR_0936No8: (No8) | 2.1786e-05 prot_Q16678 [extracellular] + pmet_HMR_0936 [cytosol] => 13-HETE [cytosol] + H2O [cytosol] + NADP+ [cytosol] | several | - | CYP1B1 | -
HMR_0936No9: (No9) | 1.177e-05 prot_P11712 [extracellular] + pmet_HMR_0936 [cytosol] => 13-HETE [cytosol] + H2O [cytosol] + NADP+ [cytosol] | several | - | CYP2C9 | -
HMR_0936No10: (No10) | 2.1786e-05 prot_P10632 [extracellular] + pmet_HMR_0936 [cytosol] => 13-HETE [cytosol] + H2O [cytosol] + NADP+ [cytosol] | several | - | CYP2C8 | -
HMR_0936No11: (No11) | 2.1786e-05 prot_P04798 [extracellular] + pmet_HMR_0936 [cytosol] => 13-HETE [cytosol] + H2O [cytosol] + NADP+ [cytosol] | several | - | CYP1A1 | -
HMR_0936No12: (No12) | 2.1786e-05 prot_P05177 [extracellular] + pmet_HMR_0936 [cytosol] => 13-HETE [cytosol] + H2O [cytosol] + NADP+ [cytosol] | several | - | CYP1A2 | -
HMR_0936No13: (No13) | 2.1786e-05 prot_P13584 [extracellular] + pmet_HMR_0936 [cytosol] => 13-HETE [cytosol] + H2O [cytosol] + NADP+ [cytosol] | several | - | CYP4B1 | -
HMR_0936No14: (No14) | 2.1786e-05 prot_Q7Z449 [extracellular] + pmet_HMR_0936 [cytosol] => 13-HETE [cytosol] + H2O [cytosol] + NADP+ [cytosol] | several | - | CYP2U1 | -
HMR_0936No15: (No15) | 2.1786e-05 prot_P08684 [extracellular] + pmet_HMR_0936 [cytosol] => 13-HETE [cytosol] + H2O [cytosol] + NADP+ [cytosol] | several | - | CYP3A4 | -
HMR_0936No16: (No16) | 2.1786e-05 prot_P24462 [extracellular] + pmet_HMR_0936 [cytosol] => 13-HETE [cytosol] + H2O [cytosol] + NADP+ [cytosol] | several | - | CYP3A7 | -
HMR_0936No17: (No17) | 1.177e-05 prot_P33261 [extracellular] + pmet_HMR_0936 [cytosol] => 13-HETE [cytosol] + H2O [cytosol] + NADP+ [cytosol] | several | - | CYP2C19 | -
HMR_0936No18: (No18) | 2.1786e-05 prot_Q96SQ9 [extracellular] + pmet_HMR_0936 [cytosol] => 13-HETE [cytosol] + H2O [cytosol] + NADP+ [cytosol] | several | - | CYP2S1 | -
HMR_0936No19: (No19) | 0.0006065 prot_Q9HBI6 [extracellular] + pmet_HMR_0936 [cytosol] => 13-HETE [cytosol] + H2O [cytosol] + NADP+ [cytosol] | several | - | CYP4F11 | -
HMR_0936No20: (No20) | 2.1786e-05 prot_Q86W10 [extracellular] + pmet_HMR_0936 [cytosol] => 13-HETE [cytosol] + H2O [cytosol] + NADP+ [cytosol] | several | - | CYP4Z1 | -
HMR_0936No21: (No21) | 2.1786e-05 prot_Q9HCS2 [extracellular] + pmet_HMR_0936 [cytosol] => 13-HETE [cytosol] + H2O [cytosol] + NADP+ [cytosol] | several | - | CYP4F12 | -
HMR_0936No22: (No22) | 2.1786e-05 prot_Q8N118 [extracellular] + pmet_HMR_0936 [cytosol] => 13-HETE [cytosol] + H2O [cytosol] + NADP+ [cytosol] | several | - | CYP4X1 | -
HMR_0936No23: (No23) | 2.1786e-05 prot_P98187 [extracellular] + pmet_HMR_0936 [cytosol] => 13-HETE [cytosol] + H2O [cytosol] + NADP+ [cytosol] | several | - | CYP4F8 | -
HMR_0936No24: (No24) | 1.177e-05 prot_P20813 [extracellular] + pmet_HMR_0936 [cytosol] => 13-HETE [cytosol] + H2O [cytosol] + NADP+ [cytosol] | several | - | CYP2B6 | -
HMR_0936No25: (No25) | 2.1786e-05 prot_P24903 [extracellular] + pmet_HMR_0936 [cytosol] => 13-HETE [cytosol] + H2O [cytosol] + NADP+ [cytosol] | several | - | CYP2F1 | -
HMR_0936No26: (No26) | 2.1786e-05 prot_Q16696 [extracellular] + pmet_HMR_0936 [cytosol] => 13-HETE [cytosol] + H2O [cytosol] + NADP+ [cytosol] | several | - | CYP2A13 | -
HMR_0936No27: (No27) | 2.1786e-05 prot_P20853 [extracellular] + pmet_HMR_0936 [cytosol] => 13-HETE [cytosol] + H2O [cytosol] + NADP+ [cytosol] | several | - | CYP2A7 | -
HMR_0936No28: (No28) | 1.177e-05 prot_P11509 [extracellular] + pmet_HMR_0936 [cytosol] => 13-HETE [cytosol] + H2O [cytosol] + NADP+ [cytosol] | several | - | CYP2A6 | -
arm_HMR_0937: (arm) | arachidonate + H+ + NADPH + O2 => pmet_HMR_0937 | cytosol | - | CYP3A43 or CYP2D6 or CYP3A5 or CYP2C18 or CYP2E1 or CYP2J2 or CYP19A1 or CYP1B1 or CYP2C9 or CYP2C8 or CYP1A1 or CYP1A2 or CYP4B1 or CYP2U1 or CYP3A4 or CYP3A7 or CYP2C19 or CYP2S1 or CYP4F11 or CYP4Z1 or CYP4F12 or CYP4X1 or CYP4F8 or CYP2B6 or CYP2F1 or CYP2A13 or CYP2A7 or CYP2A6 | -
HMR_0937No1: (No1) | 2.1786e-05 prot_Q9HB55 [extracellular] + pmet_HMR_0937 [cytosol] => 16(R)-HETE [cytosol] + H2O [cytosol] + NADP+ [cytosol] | several | - | CYP3A43 | -
HMR_0937No2: (No2) | 2.1786e-05 prot_P10635 [extracellular] + pmet_HMR_0937 [cytosol] => 16(R)-HETE [cytosol] + H2O [cytosol] + NADP+ [cytosol] | several | - | CYP2D6 | -
HMR_0937No3: (No3) | 2.1786e-05 prot_P20815 [extracellular] + pmet_HMR_0937 [cytosol] => 16(R)-HETE [cytosol] + H2O [cytosol] + NADP+ [cytosol] | several | - | CYP3A5 | -
HMR_0937No4: (No4) | 2.1786e-05 prot_P33260 [extracellular] + pmet_HMR_0937 [cytosol] => 16(R)-HETE [cytosol] + H2O [cytosol] + NADP+ [cytosol] | several | - | CYP2C18 | -
HMR_0937No5: (No5) | 1.177e-05 prot_P05181 [extracellular] + pmet_HMR_0937 [cytosol] => 16(R)-HETE [cytosol] + H2O [cytosol] + NADP+ [cytosol] | several | - | CYP2E1 | -
HMR_0937No6: (No6) | 2.1786e-05 prot_P51589 [extracellular] + pmet_HMR_0937 [cytosol] => 16(R)-HETE [cytosol] + H2O [cytosol] + NADP+ [cytosol] | several | - | CYP2J2 | -
HMR_0937No7: (No7) | 5.3163e-06 prot_P11511 [extracellular] + pmet_HMR_0937 [cytosol] => 16(R)-HETE [cytosol] + H2O [cytosol] + NADP+ [cytosol] | several | - | CYP19A1 | -
HMR_0937No8: (No8) | 2.1786e-05 prot_Q16678 [extracellular] + pmet_HMR_0937 [cytosol] => 16(R)-HETE [cytosol] + H2O [cytosol] + NADP+ [cytosol] | several | - | CYP1B1 | -
HMR_0937No9: (No9) | 1.177e-05 prot_P11712 [extracellular] + pmet_HMR_0937 [cytosol] => 16(R)-HETE [cytosol] + H2O [cytosol] + NADP+ [cytosol] | several | - | CYP2C9 | -
HMR_0937No10: (No10) | 2.1786e-05 prot_P10632 [extracellular] + pmet_HMR_0937 [cytosol] => 16(R)-HETE [cytosol] + H2O [cytosol] + NADP+ [cytosol] | several | - | CYP2C8 | -
HMR_0937No11: (No11) | 2.1786e-05 prot_P04798 [extracellular] + pmet_HMR_0937 [cytosol] => 16(R)-HETE [cytosol] + H2O [cytosol] + NADP+ [cytosol] | several | - | CYP1A1 | -
HMR_0937No12: (No12) | 2.1786e-05 prot_P05177 [extracellular] + pmet_HMR_0937 [cytosol] => 16(R)-HETE [cytosol] + H2O [cytosol] + NADP+ [cytosol] | several | - | CYP1A2 | -
HMR_0937No13: (No13) | 2.1786e-05 prot_P13584 [extracellular] + pmet_HMR_0937 [cytosol] => 16(R)-HETE [cytosol] + H2O [cytosol] + NADP+ [cytosol] | several | - | CYP4B1 | -
HMR_0937No14: (No14) | 2.1786e-05 prot_Q7Z449 [extracellular] + pmet_HMR_0937 [cytosol] => 16(R)-HETE [cytosol] + H2O [cytosol] + NADP+ [cytosol] | several | - | CYP2U1 | -
HMR_0937No15: (No15) | 2.1786e-05 prot_P08684 [extracellular] + pmet_HMR_0937 [cytosol] => 16(R)-HETE [cytosol] + H2O [cytosol] + NADP+ [cytosol] | several | - | CYP3A4 | -
HMR_0937No16: (No16) | 2.1786e-05 prot_P24462 [extracellular] + pmet_HMR_0937 [cytosol] => 16(R)-HETE [cytosol] + H2O [cytosol] + NADP+ [cytosol] | several | - | CYP3A7 | -
HMR_0937No17: (No17) | 1.177e-05 prot_P33261 [extracellular] + pmet_HMR_0937 [cytosol] => 16(R)-HETE [cytosol] + H2O [cytosol] + NADP+ [cytosol] | several | - | CYP2C19 | -
HMR_0937No18: (No18) | 2.1786e-05 prot_Q96SQ9 [extracellular] + pmet_HMR_0937 [cytosol] => 16(R)-HETE [cytosol] + H2O [cytosol] + NADP+ [cytosol] | several | - | CYP2S1 | -
HMR_0937No19: (No19) | 0.0006065 prot_Q9HBI6 [extracellular] + pmet_HMR_0937 [cytosol] => 16(R)-HETE [cytosol] + H2O [cytosol] + NADP+ [cytosol] | several | - | CYP4F11 | -
HMR_0937No20: (No20) | 2.1786e-05 prot_Q86W10 [extracellular] + pmet_HMR_0937 [cytosol] => 16(R)-HETE [cytosol] + H2O [cytosol] + NADP+ [cytosol] | several | - | CYP4Z1 | -
HMR_0937No21: (No21) | 2.1786e-05 prot_Q9HCS2 [extracellular] + pmet_HMR_0937 [cytosol] => 16(R)-HETE [cytosol] + H2O [cytosol] + NADP+ [cytosol] | several | - | CYP4F12 | -
HMR_0937No22: (No22) | 2.1786e-05 prot_Q8N118 [extracellular] + pmet_HMR_0937 [cytosol] => 16(R)-HETE [cytosol] + H2O [cytosol] + NADP+ [cytosol] | several | - | CYP4X1 | -
HMR_0937No23: (No23) | 2.1786e-05 prot_P98187 [extracellular] + pmet_HMR_0937 [cytosol] => 16(R)-HETE [cytosol] + H2O [cytosol] + NADP+ [cytosol] | several | - | CYP4F8 | -
HMR_0937No24: (No24) | 1.177e-05 prot_P20813 [extracellular] + pmet_HMR_0937 [cytosol] => 16(R)-HETE [cytosol] + H2O [cytosol] + NADP+ [cytosol] | several | - | CYP2B6 | -
HMR_0937No25: (No25) | 2.1786e-05 prot_P24903 [extracellular] + pmet_HMR_0937 [cytosol] => 16(R)-HETE [cytosol] + H2O [cytosol] + NADP+ [cytosol] | several | - | CYP2F1 | -
HMR_0937No26: (No26) | 2.1786e-05 prot_Q16696 [extracellular] + pmet_HMR_0937 [cytosol] => 16(R)-HETE [cytosol] + H2O [cytosol] + NADP+ [cytosol] | several | - | CYP2A13 | -
HMR_0937No27: (No27) | 2.1786e-05 prot_P20853 [extracellular] + pmet_HMR_0937 [cytosol] => 16(R)-HETE [cytosol] + H2O [cytosol] + NADP+ [cytosol] | several | - | CYP2A7 | -
HMR_0937No28: (No28) | 1.177e-05 prot_P11509 [extracellular] + pmet_HMR_0937 [cytosol] => 16(R)-HETE [cytosol] + H2O [cytosol] + NADP+ [cytosol] | several | - | CYP2A6 | -